Organism: Escherichia coli O157:H7
Category: Metabolite Pathway / Metabolic
Propagated by homology from SMP0641515

## Description
Phospholipids are membrane components in E. coli. The major phospholipids of E. coli are phosphatidylethanolamine, phosphatidylglycerol, and cardiolipin. All phospholipids contain sn-glycerol-3-phosphate esterified with fatty acids at the sn-1 and sn-2 positions. The reaction starts from a glycerone phosphate (dihydroxyacetone phosphate) produced in glycolysis. The glycerone phosphate is transformed into an sn-glycerol 3-phosphate (glycerol 3 phosphate) by NADPH-driven glycerol-3-phosphate dehydrogenase. sn-Glycerol 3-phosphate is transformed to a 1-acyl-sn-glycerol 3-phosphate (lysophosphatidic acid). This can be achieved by an sn-glycerol-3-phosphate acyltransferase that interacts either with a long-chain acyl-CoA or with an acyl-[acp]. The 1-acyl-sn-glycerol 3-phosphate is transformed into a 1,2-diacyl-sn-glycerol 3-phosphate (phosphatidic acid) through a 1-acylglycerol-3-phosphate O-acyltransferase. This compound is then converted into a CPD-diacylglycerol through a CTP phosphatidate cytididyltransferase. CPD-diacylglycerol can be transformed either into an L-1-phosphatidylserine or an L-1-phosphatidylglycerol-phosphate through a phosphatidylserine synthase or a phosphatidylglycerophosphate synthase, respectively. The L-1-phosphatidylserine transforms into L-1-phosphatidylethanolamine through a phosphatidylserine decarboxylase. On the other hand, L-1-phosphatidylglycerol-phosphate gets transformed into an L-1-phosphatidyl-glycerol through a phosphatidylglycerophosphatase. These 2 products combine to produce a cardiolipin and an ethanolamine. The L-1 phosphatidyl-glycerol can also interact with cardiolipin synthase resulting in a glycerol and a cardiolipin.

## References
PMID 8041620, PMID 9278503, PMID 16738553, PMID 10074094, PMID 6251087, PMID 6997313, PMID 1557036, PMID 2995358, PMID 2002065, PMID 9205837, PMID 3042771, PMID 7610040, PMID 2846511, PMID 8940025, PMID 9097039, PMID 2846510, PMID 8905232

Pathway: Cardiolipin Biosynthesis CL(17:0cycw7/16:0/17:0cycw7/16:0) (SMP0676329)